# Metabolic pathways - Yersinia pseudotuberculosis IP 31758 (serotype O:1b) (part 8 of 9)
KEGG pathway ypi01100
Organism: Yersinia pseudotuberculosis IP 31758 (serotype O:1b) (Prokaryotes > Bacteria > Enterobacteria > Yersinia)
Genes are placed on KEGG's reference pathway by orthology. The organism may not use every step.

Further reactions
- 3-Hydroxyanthranilate <=> Cinnavalininate. 2 3-Hydroxyanthranilate + 4 Oxygen <=> Cinnavalininate + 2 Superoxide + 2 Hydrogen peroxide + 2 H+ (R02670, EC 1.11.1.21, 1.11.1.6). Catalysed by catalase: katA (YpsIP31758_2776); catalase-peroxidase: katG.
- Nicotinate D-ribonucleotide <=> Nicotinate. Nicotinate D-ribonucleotide + Diphosphate + ADP + Orthophosphate <=> Nicotinate + 5-Phospho-alpha-D-ribose 1-diphosphate + ATP + H2O + H+ (R01724, EC 6.3.4.21). Catalysed by nicotinate phosphoribosyltransferase: pncB (YpsIP31758_2557).
- Nicotinate <=> Nicotinamide. Nicotinamide + H2O <=> Nicotinate + Ammonia (R01268, EC 3.5.1.19). Catalysed by nicotinamidase/pyrazinamidase: pncA (YpsIP31758_1984).
- Nicotinate D-ribonucleotide <=> Deamino-NAD+. Deamino-NAD+ + H2O <=> AMP + Nicotinate D-ribonucleotide (R03004, EC 3.6.1.22, 3.6.1.9). Catalysed by NAD+ diphosphatase: YpsIP31758_3851; nucleoside triphosphate diphosphatase: YpsIP31758_3318.
- Nicotinate D-ribonucleotide <=> Nicotinate D-ribonucleoside. Nicotinate D-ribonucleotide + H2O <=> Nicotinate D-ribonucleoside + Orthophosphate (R03346, EC 3.1.3.5). Catalysed by 5'-nucleotidase: nagD; 5'/3'-nucleotidase: surE; 5'-nucleotidase / UDP-sugar diphosphatase: ushA.
- Nicotinate D-ribonucleoside <=> Nicotinate. Nicotinate D-ribonucleoside + Orthophosphate <=> Nicotinate + alpha-D-Ribose 1-phosphate + H+ (R02295, EC 2.4.2.1). Catalysed by purine-nucleoside phosphorylase: xapA; purine-nucleoside phosphorylase: deoD.
- NAD+ <=> NADP+. ATP + NAD+ <=> ADP + NADP+ (R00104, EC 2.7.1.23). Catalysed by NAD+ kinase: YpsIP31758_2888.
- NAD+ <=> NADP+. NADPH + NAD+ <=> NADP+ + NADH (R00112, EC 1.6.1.1). Catalysed by NAD(P) transhydrogenase: sthA (YpsIP31758_0137).
- NAD+ <=> Nicotinamide. NAD+ + Histone N6-acetyl-L-lysine + H2O <=> Nicotinamide + Histone-L-lysine + O-Acetyl-ADP-ribose + H+ (R10633, EC 2.3.1.286). Catalysed by NAD-dependent protein deacetylase/lipoamidase: YpsIP31758_1604.
- NAD+ <=> Nicotinamide. NAD+ + Protein N6-acetyl-L-lysine + H2O <=> Nicotinamide + Protein lysine + O-Acetyl-ADP-ribose + H+ (R10634, EC 2.3.1.286). Catalysed by NAD-dependent protein deacetylase/lipoamidase: YpsIP31758_1604.
- NAD+ <=> NADP+. NADPH + NAD+ + H+ <=> NADP+ + NADH + H+ (R13176, EC 7.1.1.1). Catalysed by proton-translocating NAD(P)+ transhydrogenase subunit alpha: pntA (YpsIP31758_1830); proton-translocating NAD(P)+ transhydrogenase subunit beta: pntB (YpsIP31758_1831).
- dGDP <=> dGTP. dGTP + Pyruvate <=> dGDP + Phosphoenolpyruvate (R01858, EC 2.7.1.40). Catalysed by pyruvate kinase: pykF, pykA.
- dGDP <=> dGMP. ATP + dGMP <=> ADP + dGDP (R02090, EC 2.7.4.8). Catalysed by guanylate kinase: gmk.
- dCDP <=> dCMP. ATP + dCMP <=> ADP + dCDP (R01665, EC 2.7.4.25). Catalysed by CMP/dCMP kinase: cmk.
- L-Alanine <=> D-Alanine (R00401, EC 5.1.1.1). Catalysed by alanine racemase: alr2 (YpsIP31758_3764).
- Formate <=> CO2. Formate + NAD+ <=> H+ + CO2 + NADH (R00519, EC 1.17.1.9). Catalysed by formate dehydrogenase major subunit: fdoG (YpsIP31758_4119); formate dehydrogenase iron-sulfur subunit: YpsIP31758_4118; formate dehydrogenase subunit gamma: fdoI (YpsIP31758_4117).
- L-Arginine <=> D-Arginine (R00567, EC 5.1.1.10). Catalysed by amino-acid racemase: YpsIP31758_1412; amino-acid racemase: alr1.
- Indole <=> L-Tryptophan. L-Serine + Indole <=> L-Tryptophan + H2O (R00674, EC 4.2.1.20). Catalysed by tryptophan synthase alpha chain: trpA; tryptophan synthase beta chain: trpB.
- Pyridoxal phosphate <=> Pyridoxamine phosphate. Pyridoxamine phosphate + H2O + Oxygen <=> Pyridoxal phosphate + Ammonia + Hydrogen peroxide (R00277, EC 1.4.3.5). Catalysed by pyridoxamine 5'-phosphate oxidase: pdxH.
- Pyridoxamine phosphate <=> Pyridoxamine. ATP + Pyridoxamine <=> ADP + Pyridoxamine phosphate (R02493, EC 2.7.1.35). Catalysed by pyridoxine kinase: YpsIP31758_1774.
- D-Gluconic acid <=> 6-Phospho-D-gluconate. ATP + D-Gluconic acid <=> ADP + 6-Phospho-D-gluconate (R01737, EC 2.7.1.12). Catalysed by gluconokinase: idnK (YpsIP31758_1469), gntK (YpsIP31758_4020).
- 2-Dehydro-3-deoxy-D-gluconate <=> (4S)-4,6-Dihydroxy-2,5-dioxohexanoate. 2-Dehydro-3-deoxy-D-gluconate + NAD+ <=> (4S)-4,6-Dihydroxy-2,5-dioxohexanoate + NADH + H+ (R01542, EC 1.1.1.127). Catalysed by 2-dehydro-3-deoxy-D-gluconate 5-dehydrogenase: kduD2 (YpsIP31758_0935), kduD1 (YpsIP31758_1693).
- O-Phospho-L-serine <=> L-Cysteine. O-Phospho-L-serine + Hydrogen sulfide <=> L-Cysteine + Orthophosphate (R07274, EC 2.5.1.47). Catalysed by cysteine synthase: cysK, YpsIP31758_4087.
- Thiamine <=> Thiamin monophosphate. ATP + Thiamine <=> ADP + Thiamin monophosphate (R02134, EC 2.7.1.89). Catalysed by thiamine kinase: thiK (YpsIP31758_1591).
- Thymine <=> Thymidine. Thymidine + Orthophosphate <=> Thymine + 2-Deoxy-D-ribose 1-phosphate (R01570, EC 2.4.2.2, 2.4.2.4). Catalysed by thymidine phosphorylase: deoA (YpsIP31758_3497); purine/pyrimidine-nucleoside phosphorylase: YpsIP31758_3142.
- Thymidine <=> dTMP. ATP + Thymidine <=> ADP + dTMP (R01567, EC 2.7.1.21). Catalysed by thymidine kinase: tdk (YpsIP31758_1964).
- dTTP <=> dTMP. dTTP + H2O <=> dTMP + Diphosphate (R11323, EC 3.6.1.9, 3.6.1.-). Catalysed by nucleoside triphosphate diphosphatase: YpsIP31758_3318; nucleoside triphosphate pyrophosphatase: maf2.
- dTMP <=> Thymine. dTMP + H2O <=> Thymine + 2-Deoxy-D-ribose 1-phosphate (R12956, EC 3.2.2.10). Catalysed by pyrimidine/purine-5'-nucleotide nucleosidase: YpsIP31758_1003.
- Thymidine <=> dTMP. dTMP + H2O <=> Thymidine + Orthophosphate (R01569, EC 3.1.3.5, 3.1.3.89, 3.1.3.-). Catalysed by 5'-nucleotidase: nagD; 5'/3'-nucleotidase: surE; 5'-deoxynucleotidase: yfbR; pyrimidine 5'-nucleotidase: YpsIP31758_1837; 5'-nucleotidase / UDP-sugar diphosphatase: ushA.
- 7,8-Diaminononanoate <=> 8-Amino-7-(carboxyamino)nonanoate. 7,8-Diaminononanoate + CO2 <=> 8-Amino-7-(carboxyamino)nonanoate (R12933, EC 6.3.3.3). Catalysed by dethiobiotin synthetase: bioD1, bioD2.
- 3-Hydroxypimeloyl-CoA <=> 3-Oxopimeloyl-CoA. 3-Hydroxypimeloyl-CoA + NAD+ <=> 3-Oxopimeloyl-CoA + NADH + H+ (R05305, EC 1.1.1.35). Catalysed by 3-hydroxyacyl-CoA dehydrogenase / enoyl-CoA hydratase / 3-hydroxybutyryl-CoA epimerase: fadJ; 3-hydroxyacyl-CoA dehydrogenase / enoyl-CoA hydratase / 3-hydroxybutyryl-CoA epimerase / enoyl-CoA isomerase: fadB.
- 3-Oxopimeloyl-CoA <=> Glutaryl-CoA. 3-Oxopimeloyl-CoA + CoA <=> Glutaryl-CoA + Acetyl-CoA (R05586, EC 2.3.1.16). Catalysed by acetyl-CoA acyltransferase: fadA, fadI.
- Biotin <=> Biotinyl-5'-AMP. ATP + Biotin <=> Diphosphate + Biotinyl-5'-AMP (R01074, EC 6.3.4.15). Catalysed by BirA family transcriptional regulator, biotin operon repressor / biotin---[acetyl-CoA-carboxylase] ligase: birA (YpsIP31758_3871).
- Biotinyl-5'-AMP <=> Holo-[carboxylase]. Biotinyl-5'-AMP + Apo-[carboxylase] <=> AMP + Holo-[carboxylase] (R05145, EC 6.3.4.15). Catalysed by BirA family transcriptional regulator, biotin operon repressor / biotin---[acetyl-CoA-carboxylase] ligase: birA.
- Allantoate <=> (S)-Ureidoglycine. Allantoate + H2O <=> (S)-Ureidoglycine + Ammonia + CO2 (R02423, EC 3.5.3.9). Catalysed by allantoate deiminase: YpsIP31758_3185.
- Urea <=> HCO3-. Urea + 2 H2O <=> HCO3- + 2 Ammonia (R13420, EC 3.5.1.5). Catalysed by urease subunit alpha: ureC (YpsIP31758_1079); urease subunit beta: ureB (YpsIP31758_1078); urease subunit gamma: ureA (YpsIP31758_1077).
- HCO3- <=> CO2. HCO3- + H+ <=> CO2 + H2O (R10092, EC 4.2.1.1). Catalysed by carbonic anhydrase: YpsIP31758_0950, YpsIP31758_3350.
- (S)-Ureidoglycine <=> Glycine. (S)-Ureidoglycine + Glyoxylate <=> Glycine + Oxalureate (R10908, EC 2.6.1.112). Catalysed by (S)-ureidoglycine---glyoxylate transaminase: YpsIP31758_3186.
- Starch <=> Dextrin. Starch <=> Dextrin + Maltose (R02112, EC 3.2.1.1). Catalysed by alpha-amylase: malS (YpsIP31758_4138).
- Maltodextrin <=> Maltose. Maltodextrin + H2O <=> Maltose (R11262, EC 3.2.1.1). Catalysed by alpha-amylase: malS.
- Maltose <=> D-Glucose. Maltose + H2O <=> 2 D-Glucose (R00028, EC 3.2.1.20). Catalysed by alpha-glucosidase: YpsIP31758_0924, malZ.
- Maltose <=> D-Glucose. Amylose + n D-Glucose <=> n Maltose (R05196, EC 2.4.1.25). Catalysed by 4-alpha-glucanotransferase: malQ.
- Tetrahydrobiopterin <=> 7,8-Dihydrobiopterin. Tetrahydrobiopterin + NADP+ <=> 7,8-Dihydrobiopterin + NADPH + H+ (R11765, EC 1.5.1.3). Catalysed by dihydrofolate reductase: folA.
- O-Acetyl-L-serine <=> S-Sulfo-L-cysteine. O-Acetyl-L-serine + Thiosulfate <=> S-Sulfo-L-cysteine + Acetate (R03132, EC 2.5.1.144). Catalysed by S-sulfo-L-cysteine synthase (O-acetyl-L-serine-dependent): cysM (YpsIP31758_1303).
- Naringenin <=> Naringenin 7-O-beta-D-glucoside. Naringenin 7-O-beta-D-glucoside + H2O <=> Naringenin + beta-D-Glucose (R13081, EC 3.2.1.21). Catalysed by beta-glucosidase: YpsIP31758_0532, YpsIP31758_2994.
- N-Acetylneuraminate <=> N-Acetyl-D-mannosamine. N-Acetylneuraminate <=> N-Acetyl-D-mannosamine + Pyruvate (R01811, EC 4.1.3.3). Catalysed by N-acetylneuraminate lyase: YpsIP31758_1293.
- L-2,4-Diaminobutanoate <=> 1,3-Diaminopropane. L-2,4-Diaminobutanoate <=> 1,3-Diaminopropane + CO2 (R07650, EC 4.1.1.86). Catalysed by L-2,4-diaminobutyrate decarboxylase: YpsIP31758_2448.
- (S)-4-Hydroxymandelonitrile <=> Dhurrin. Dhurrin + H2O <=> (S)-4-Hydroxymandelonitrile + beta-D-Glucose (R10035, EC 3.2.1.21). Catalysed by beta-glucosidase: YpsIP31758_0532, YpsIP31758_2994.
- Galactosylceramide <=> Sulfatide. Sulfatide + H2O <=> Galactosylceramide + Sulfate (R04856, EC 3.1.6.1). Catalysed by arylsulfatase: YpsIP31758_0931.
- Reduced FMN <=> FMN. Reduced FMN + NADP+ <=> FMN + NADPH + H+ (R05706, EC 1.5.1.38). Catalysed by FMN reductase: YpsIP31758_0352.
- Reduced FMN <=> Prenylated FMNH2. Dimethylallyl phosphate + Reduced FMN <=> Prenylated FMNH2 + Orthophosphate (R11225, EC 2.5.1.129). Catalysed by flavin prenyltransferase: ubiX.
- 2-Hydroxyhepta-2,4-dienedioate <=> 2,4-Dihydroxyhept-2-enedioate. 2-Hydroxyhepta-2,4-dienedioate + H2O <=> 2,4-Dihydroxyhept-2-enedioate (R06897, EC 4.2.1.-). Catalysed by 2-oxo-hept-3-ene-1,7-dioate hydratase: hpaH (YpsIP31758_2360).
- 2-Oxohept-3-enedioate <=> 2,4-Dihydroxyhept-2-enedioate. 2-Oxohept-3-enedioate + H2O <=> 2,4-Dihydroxyhept-2-enedioate (R04132, EC 4.2.1.-). Catalysed by 2-oxo-hept-3-ene-1,7-dioate hydratase: hpaH.
- L-Ribulose 5-phosphate <=> L-Ribulose. ATP + L-Ribulose <=> ADP + L-Ribulose 5-phosphate (R02439, EC 2.7.1.16). Catalysed by L-ribulokinase: araB.
- S-(Hydroxymethyl)glutathione <=> S-Formylglutathione. S-(Hydroxymethyl)glutathione + NAD+ <=> S-Formylglutathione + NADH + H+ (R06983, EC 1.1.1.284). Catalysed by S-(hydroxymethyl)glutathione dehydrogenase / alcohol dehydrogenase: YpsIP31758_2473.
- S-Formylglutathione <=> Formate. S-Formylglutathione + H2O <=> Formate + Glutathione (R00527, EC 3.1.2.12). Catalysed by S-formylglutathione hydrolase: fghA (YpsIP31758_2474).
- 5,6,7,8-Tetrahydromethanopterin + Formaldehyde <=> 5,10-Methylenetetrahydromethanopterin. 5,6,7,8-Tetrahydromethanopterin + Formaldehyde <=> 5,10-Methylenetetrahydromethanopterin + H2O (R08058, EC 4.2.1.147). Catalysed by 5,6,7,8-tetrahydromethanopterin hydro-lyase: YpsIP31758_1542.
- Molybdoenzyme molybdenum cofactor <=> Guanylyl molybdenum cofactor. Molybdoenzyme molybdenum cofactor + GTP <=> Guanylyl molybdenum cofactor + Diphosphate (R11581, EC 2.7.7.77). Catalysed by molybdenum cofactor guanylyltransferase: mobA (YpsIP31758_0017).
- 5-Oxoproline <=> L-Glutamate. ATP + 5-Oxoproline + 2 H2O <=> ADP + Orthophosphate + L-Glutamate (R00251, EC 3.5.2.9). Catalysed by 5-oxoprolinase (ATP-hydrolysing) subunit A: YpsIP31758_1117; 5-oxoprolinase (ATP-hydrolysing) subunit B: YpsIP31758_1115; 5-oxoprolinase (ATP-hydrolysing) subunit C: YpsIP31758_1116.
- Propanoate <=> Propanoyl-CoA. ATP + Propanoate + CoA <=> AMP + Diphosphate + Propanoyl-CoA (R00925, EC 6.2.1.1). Catalysed by acetyl-CoA synthetase: acsA.
- Propanoate <=> Propanoyl phosphate. ATP + Propanoate <=> ADP + Propanoyl phosphate (R01353, EC 2.7.2.1). Catalysed by acetate kinase: ackA.
- D-Galactosamine 6-phosphate <=> D-Tagatose 6-phosphate. D-Galactosamine 6-phosphate + H2O <=> D-Tagatose 6-phosphate + Ammonia (R08365, EC 3.5.99.-). Catalysed by D-galactosamine 6-phosphate deaminase/isomerase: YpsIP31758_0941.
- D-Tagatose 6-phosphate <=> D-Tagatose 1,6-bisphosphate. D-Tagatose 6-phosphate + ATP <=> D-Tagatose 1,6-bisphosphate + ADP (R03236, EC 2.7.1.11). Catalysed by 6-phosphofructokinase 1: pfkA.
- D-Tagatose 1,6-bisphosphate <=> D-Glyceraldehyde 3-phosphate. D-Tagatose 1,6-bisphosphate <=> Glycerone phosphate + D-Glyceraldehyde 3-phosphate (R01069, EC 4.1.2.40). Catalysed by tagatose 1,6-diphosphate aldolase GatY/KbaY: YpsIP31758_0929; D-tagatose-1,6-bisphosphate aldolase subunit GatZ/KbaZ: agaZ (YpsIP31758_0942).
- D-Tagatose 6-phosphate <=> D-Tagatose 1,6-bisphosphate. CTP + D-Tagatose 6-phosphate <=> CDP + D-Tagatose 1,6-bisphosphate (R03237, EC 2.7.1.11). Catalysed by 6-phosphofructokinase 1: pfkA.
- D-Tagatose 6-phosphate <=> D-Tagatose 1,6-bisphosphate. UTP + D-Tagatose 6-phosphate <=> UDP + D-Tagatose 1,6-bisphosphate (R03238, EC 2.7.1.11). Catalysed by 6-phosphofructokinase 1: pfkA.
- D-Tagatose 6-phosphate <=> D-Tagatose 1,6-bisphosphate. ITP + D-Tagatose 6-phosphate <=> IDP + D-Tagatose 1,6-bisphosphate (R03239, EC 2.7.1.11). Catalysed by 6-phosphofructokinase 1: pfkA.
- myo-Inositol 4-phosphate <=> myo-Inositol. myo-Inositol 4-phosphate + H2O <=> myo-Inositol + Orthophosphate (R01186, EC 3.1.3.25). Catalysed by myo-inositol-1(or 4)-monophosphatase: suhB.
- Glycerone <=> Glycerone phosphate. Phosphoenolpyruvate + Glycerone <=> Pyruvate + Glycerone phosphate (R01012, EC 2.7.1.121). Catalysed by phosphoenolpyruvate---glycerone phosphotransferase subunit DhaK: YpsIP31758_3286; phosphoenolpyruvate---glycerone phosphotransferase subunit DhaL: YpsIP31758_3285.
- Agmatine <=> N-Carbamoylputrescine. Agmatine + H2O <=> N-Carbamoylputrescine + Ammonia (R01416, EC 3.5.3.12). Catalysed by agmatine deiminase: aguA (YpsIP31758_0832).
- N-Carbamoylputrescine <=> Putrescine. N-Carbamoylputrescine + H2O <=> Putrescine + CO2 + Ammonia (R01152, EC 3.5.1.53). Catalysed by N-carbamoylputrescine amidase: aguB (YpsIP31758_0833).
- Putrescine <=> N-Acetylputrescine. Acetyl-CoA + Putrescine <=> CoA + N-Acetylputrescine (R01154, EC 2.3.1.57). Catalysed by diamine N-acetyltransferase: speG (YpsIP31758_1232).
- 3,4-Dihydroxymandelaldehyde <=> 3,4-Dihydroxyphenylethyleneglycol. 3,4-Dihydroxyphenylethyleneglycol + NAD+ <=> 3,4-Dihydroxymandelaldehyde + NADH + H+ (R04880, EC 1.1.1.1). Catalysed by S-(hydroxymethyl)glutathione dehydrogenase / alcohol dehydrogenase: YpsIP31758_2473; acetaldehyde dehydrogenase / alcohol dehydrogenase: adhE; alcohol dehydrogenase: fucO (YpsIP31758_3758).
- Creatinine <=> N-Methylhydantoin. Creatinine + H2O <=> N-Methylhydantoin + Ammonia (R02922, EC 3.5.4.21). Catalysed by cytosine/creatinine deaminase: codA.
- L-Glutamate 5-semialdehyde <=> L-Glutamate. L-Glutamate 5-semialdehyde + NAD+ + H2O <=> L-Glutamate + NADH + H+ (R00245, EC 1.2.1.88). Catalysed by RHH-type transcriptional regulator, proline utilization regulon repressor / proline dehydrogenase / delta 1-pyrroline-5-carboxylate dehydrogenase: putA.
- 3'-Phosphoadenylyl sulfate <=> Adenylyl sulfate. 3'-Phosphoadenylyl sulfate + H2O <=> Adenylyl sulfate + Orthophosphate (R00508, EC 3.1.3.7). Catalysed by 3'(2'), 5'-bisphosphate nucleotidase: cysQ (YpsIP31758_3630).
- Parapyruvate <=> Pyruvate. Parapyruvate <=> 2 Pyruvate (R00008, EC 4.1.3.17). Catalysed by 4-hydroxy-4-methyl-2-oxoglutarate aldolase: ligK (YpsIP31758_0093).
- Galactitol <=> D-Tagatose. Galactitol + NAD+ <=> D-Tagatose + NADH + H+ (R02928, EC 1.1.1.16). Catalysed by galactitol 2-dehydrogenase / sorbitol dehydrogenase: YpsIP31758_2695.
- D-Galactose <=> D-Tagatose (R13545, EC 5.3.1.4). Catalysed by L-arabinose isomerase: araA.
- Lactose <=> alpha-D-Glucose + D-Galactose. Lactose + H2O <=> alpha-D-Glucose + D-Galactose (R01678, EC 3.2.1.23). Catalysed by beta-galactosidase: lacZ (YpsIP31758_1629).
- Raffinose <=> Sucrose. Raffinose + H2O <=> D-Galactose + Sucrose (R01103, EC 3.2.1.22). Catalysed by alpha-galactosidase: agaN (YpsIP31758_2395).
- Melibiose <=> D-Glucose. Melibiose + H2O <=> D-Galactose + D-Glucose (R01101, EC 3.2.1.22). Catalysed by alpha-galactosidase: agaN.
- D-Gal alpha 1->6D-Gal alpha 1->6D-Glucose <=> D-Galactose. D-Gal alpha 1->6D-Gal alpha 1->6D-Glucose + H2O <=> D-Galactose + Melibiose (R05549, EC 3.2.1.22). Catalysed by alpha-galactosidase: agaN.
- Raffinose <=> Stachyose. Stachyose + H2O <=> Raffinose + D-Galactose (R03634, EC 3.2.1.22). Catalysed by alpha-galactosidase: agaN.
- sn-Glycerol 3-phosphate <=> Glycerone phosphate. sn-Glycerol 3-phosphate + NAD+ <=> Glycerone phosphate + NADH + H+ (R00842, EC 1.1.1.94). Catalysed by glycerol-3-phosphate dehydrogenase (NAD(P)+): gpsA (YpsIP31758_0079).
- sn-Glycerol 3-phosphate <=> Glycerone phosphate. sn-Glycerol 3-phosphate + NADP+ <=> Glycerone phosphate + NADPH + H+ (R00844, EC 1.1.1.94). Catalysed by glycerol-3-phosphate dehydrogenase (NAD(P)+): gpsA.
- sn-Glycerol 3-phosphate <=> Glycerol. ATP + Glycerol <=> ADP + sn-Glycerol 3-phosphate (R00847, EC 2.7.1.30). Catalysed by glycerol kinase: glpK (YpsIP31758_0101), YpsIP31758_3247.
- sn-Glycerol 3-phosphate <=> Glycerone phosphate. sn-Glycerol 3-phosphate + FAD <=> Glycerone phosphate + FADH2 (R00848, EC 1.1.5.3). Catalysed by glycerol-3-phosphate dehydrogenase: glpA (YpsIP31758_0227), glpD (YpsIP31758_4000); glycerol-3-phosphate dehydrogenase subunit B: glpB (YpsIP31758_0228); glycerol-3-phosphate dehydrogenase subunit C: glpC (YpsIP31758_0229).
- sn-Glycerol 3-phosphate <=> 1-Acyl-sn-glycerol 3-phosphate. Acyl phosphate + sn-Glycerol 3-phosphate <=> 1-Acyl-sn-glycerol 3-phosphate + Orthophosphate (R12241, EC 2.3.1.275). Catalysed by acyl phosphate:glycerol-3-phosphate acyltransferase: YpsIP31758_0557.
- 1-Organyl-2-lyso-sn-glycero-3-phosphocholine <=> 1-Radyl-2-acyl-sn-glycero-3-phosphocholine. 1-Radyl-2-acyl-sn-glycero-3-phosphocholine + H2O <=> 1-Organyl-2-lyso-sn-glycero-3-phosphocholine + Carboxylate (R07387, EC 3.1.1.4). Catalysed by phospholipase A1/A2: YpsIP31758_0217.
- 1,2-Diacyl-sn-glycerol <=> Phosphatidate. ATP + 1,2-Diacyl-sn-glycerol <=> ADP + Phosphatidate (R02240, EC 2.7.1.107). Catalysed by diacylglycerol kinase (ATP): dgkA (YpsIP31758_3771).
- N-Acetyl-D-glucosamine 6-phosphate <=> D-Glucosamine 6-phosphate. N-Acetyl-D-glucosamine 6-phosphate + H2O <=> D-Glucosamine 6-phosphate + Acetate (R02059, EC 3.5.1.25). Catalysed by N-acetylglucosamine-6-phosphate deacetylase: nagA (YpsIP31758_2910).
- N-Acetyl-D-glucosamine 6-phosphate <=> N-Acetyl-D-mannosamine 6-phosphate (R02087, EC 5.1.3.9). Catalysed by N-acylglucosamine-6-phosphate 2-epimerase: YpsIP31758_1294.
- N-Acetyl-D-glucosamine 6-phosphate <=> N-Acetylmuramic acid 6-phosphate. (R)-Lactate + N-Acetyl-D-glucosamine 6-phosphate <=> N-Acetylmuramic acid 6-phosphate + H2O (R08555, EC 4.2.1.126). Catalysed by N-acetylmuramic acid 6-phosphate etherase: YpsIP31758_1143.
- 3-(Methylthio)propanoate <=> 1,2-Dihydroxy-5-(methylthio)pent-1-en-3-one. 1,2-Dihydroxy-5-(methylthio)pent-1-en-3-one + Oxygen <=> 3-(Methylthio)propanoate + Formate + CO (R07363, EC 1.13.11.53). Catalysed by 1,2-dihydroxy-3-keto-5-methylthiopentene dioxygenase: YpsIP31758_3180.
- Phytic acid <=> Inositol 1,2,3,5,6-pentakisphosphate. Phytic acid + H2O <=> Inositol 1,2,3,5,6-pentakisphosphate + Orthophosphate (R03372, EC 3.1.3.26). Catalysed by 4-phytase / acid phosphatase: appA.
- Lactosylceramide <=> Globotriaosylceramide. H2O + Globotriaosylceramide <=> D-Galactose + Lactosylceramide (R05961, EC 3.2.1.22). Catalysed by alpha-galactosidase: agaN.
- Globotriaosylceramide <=> Globoside. H2O + Globoside <=> N-Acetyl-D-galactosamine + Globotriaosylceramide (R05963, EC 3.2.1.52). Catalysed by hexosaminidase: chb.
- GM3 <=> GM2. GM2 + H2O <=> GM3 + N-Acetyl-D-galactosamine (R06004, EC 3.2.1.52). Catalysed by hexosaminidase: chb.
- Pectate <=> 4-(4-Deoxy-alpha-D-gluc-4-enuronosyl)-D-galacturonate. Pectate <=> 4-(4-Deoxy-alpha-D-gluc-4-enuronosyl)-D-galacturonate + Pectate (R02361, EC 4.2.2.2, 4.2.2.9). Catalysed by pectate lyase: YpsIP31758_4066; pectate disaccharide-lyase: YpsIP31758_1692.
- 4-(4-Deoxy-alpha-D-gluc-4-enuronosyl)-D-galacturonate <=> 5-Dehydro-4-deoxy-D-glucuronate. 4-(4-Deoxy-alpha-D-gluc-4-enuronosyl)-D-galacturonate <=> 2 5-Dehydro-4-deoxy-D-glucuronate (R04382, EC 4.2.2.6). Catalysed by oligogalacturonide lyase: ogl (YpsIP31758_1682).
- 5-Dehydro-4-deoxy-D-glucuronate <=> (4S)-4,6-Dihydroxy-2,5-dioxohexanoate (R04383, EC 5.3.1.17). Catalysed by 4-deoxy-L-threo-5-hexosulose-uronate ketol-isomerase: kduI (YpsIP31758_1694).
- Digalacturonate <=> 4-Deoxy-L-threo-hex-4-enopyranuronate. Digalacturonate <=> 4-Deoxy-L-threo-hex-4-enopyranuronate + D-Galacturonate (R13198, EC 4.2.2.6). Catalysed by oligogalacturonide lyase: ogl.
- 4-Deoxy-L-threo-hex-4-enopyranuronate <=> 5-Dehydro-4-deoxy-D-glucuronate (R13196, EC 4.2.99.25). Catalysed by unsaturated pyranuronate lyase: YpsIP31758_1696.
- CDP-diacylglycerol <=> Phosphatidylglycerophosphate. CDP-diacylglycerol + sn-Glycerol 3-phosphate <=> CMP + Phosphatidylglycerophosphate (R01801, EC 2.7.8.5). Catalysed by CDP-diacylglycerol---glycerol-3-phosphate 3-phosphatidyltransferase: pgsA (YpsIP31758_2251).
- Phosphatidylglycerophosphate <=> Phosphatidylglycerol. Phosphatidylglycerophosphate + H2O <=> Phosphatidylglycerol + Orthophosphate (R02029, EC 3.1.3.27). Catalysed by phosphatidylglycerophosphatase A: YpsIP31758_3113; phosphatidylglycerophosphatase B: YpsIP31758_1917.
- Cardiolipin <=> Phosphatidylglycerol. 2 Phosphatidylglycerol <=> Cardiolipin + Glycerol (R07390, EC 2.7.8.-). Catalysed by cardiolipin synthase A/B: cls (YpsIP31758_1953).
- D-Glucose 6-phosphate <=> D-Glucose. ATP + D-Glucose <=> ADP + D-Glucose 6-phosphate (R00299, EC 2.7.1.2). Catalysed by glucokinase: glk.
- D-Glucose 6-phosphate <=> D-Fructose 6-phosphate (R00771, EC 5.3.1.9). Catalysed by glucose-6-phosphate isomerase: pgi.
- Lactosylceramide <=> Glucosylceramide. Lactosylceramide + H2O <=> Glucosylceramide + D-Galactose (R03355, EC 3.2.1.23). Catalysed by beta-galactosidase: lacZ.
- Lactosylceramide sulfate <=> Gangliotriaosylceramide-II3 sulfate. Gangliotriaosylceramide-II3 sulfate + H2O <=> Lactosylceramide sulfate + N-Acetyl-D-galactosamine (R12963, EC 3.2.1.52). Catalysed by hexosaminidase: chb.
- Glutathione <=> Cys-Gly. Glutathione + H2O <=> Cys-Gly + L-Glutamate (R00494, EC 3.4.19.13). Catalysed by gamma-glutamyltranspeptidase / glutathione hydrolase: ggt (YpsIP31758_3128).
- Cys-Gly <=> Glycine + L-Cysteine. Cys-Gly + H2O <=> L-Cysteine + Glycine (R00899, EC 3.4.11.1, 3.4.11.2, 3.4.11.23, 3.4.13.-). Catalysed by leucyl aminopeptidase: pepA (YpsIP31758_3543); aminopeptidase N: pepN (YpsIP31758_2556); dipeptidase D: pepD (YpsIP31758_3156); PepB aminopeptidase: pepB (YpsIP31758_1175).
- Glutathione <=> (5-L-Glutamyl)-L-amino acid. Glutathione + L-Amino acid <=> Cys-Gly + (5-L-Glutamyl)-L-amino acid (R01262, EC 2.3.2.2). Catalysed by gamma-glutamyltranspeptidase / glutathione hydrolase: ggt.
- Glutathione <=> R-S-Glutathione. RX + Glutathione <=> Halide + R-S-Glutathione (R03522, EC 2.5.1.18). Catalysed by glutathione S-transferase: YpsIP31758_1775, YpsIP31758_2665.
- R-S-Glutathione <=> R-S-Cysteinylglycine. R-S-Glutathione + H2O <=> R-S-Cysteinylglycine + L-Glutamate (R03916, EC 2.3.2.2). Catalysed by gamma-glutamyltranspeptidase / glutathione hydrolase: ggt.
- R-S-Cysteinylglycine <=> S-Substituted L-cysteine. R-S-Cysteinylglycine + H2O <=> S-Substituted L-cysteine + Glycine (R04951, EC 3.4.11.1, 3.4.11.2, 3.4.11.23, 3.4.13.-). Catalysed by leucyl aminopeptidase: pepA; aminopeptidase N: pepN; dipeptidase D: pepD; PepB aminopeptidase: pepB.
- Glutathione disulfide <=> Glutathione. 2 Glutathione + NADP+ <=> Glutathione disulfide + NADPH + H+ (R00115, EC 1.8.1.7). Catalysed by glutathione reductase (NADPH): gor (YpsIP31758_4049).
- Glutathione disulfide <=> Glutathione. Hydrogen peroxide + 2 Glutathione <=> Glutathione disulfide + 2 H2O (R00274, EC 1.11.1.9). Catalysed by glutathione peroxidase: btuE (YpsIP31758_1721).
- Glutathione disulfide <=> Glutathione. 2 Glutathione + ROOH <=> Glutathione disulfide + H2O + ROH (R12578, EC 1.11.1.27). Catalysed by glutathione-dependent peroxiredoxin: YpsIP31758_0136.
- Peptide <=> L-Proline. Peptide + H2O <=> L-Proline + Peptide (R00135, EC 3.4.11.5). Catalysed by proline iminopeptidase: pip (YpsIP31758_2344).
- Pyridoxal <=> Pyridoxal phosphate. Pyridoxal phosphate + H2O <=> Pyridoxal + Orthophosphate (R00173, EC 3.1.3.74). Catalysed by pyridoxal phosphatase: YpsIP31758_2847; sugar-phosphatase / pyridoxal phosphatase: YpsIP31758_0222.
- (R)-Malate <=> Pyruvate. (R)-Malate + NAD+ <=> Pyruvate + CO2 + NADH + H+ (R00215, EC 1.1.1.83). Catalysed by tartrate dehydrogenase/decarboxylase / D-malate dehydrogenase: YpsIP31758_1512.
- 4-Carboxy-4-hydroxy-2-oxoadipate <=> Oxaloacetate. 4-Carboxy-4-hydroxy-2-oxoadipate <=> Oxaloacetate + Pyruvate (R00350, EC 4.1.3.17). Catalysed by 4-hydroxy-4-methyl-2-oxoglutarate aldolase: ligK.
- 4-Hydroxy-2-oxoglutarate <=> Glyoxylate. 4-Hydroxy-2-oxoglutarate <=> Pyruvate + Glyoxylate (R00470, EC 4.1.3.42). Catalysed by 2-dehydro-3-deoxyphosphogluconate aldolase / (4S)-4-hydroxy-2-oxoglutarate aldolase: eda.
- L-Asparagine <=> L-Aspartate. ATP + L-Aspartate + Ammonia <=> AMP + Diphosphate + L-Asparagine (R00483, EC 6.3.1.1). Catalysed by aspartate--ammonia ligase: asnA (YpsIP31758_0003).
- L-Asparagine <=> L-Aspartate. L-Asparagine + H2O <=> L-Aspartate + Ammonia (R00485, EC 3.5.1.1). Catalysed by L-asparaginase: ansA (YpsIP31758_1983), ansB (YpsIP31758_2586).
- L-Asparagine <=> L-Aspartate. ATP + L-Aspartate + L-Glutamine + H2O <=> AMP + Diphosphate + L-Asparagine + L-Glutamate (R00578, EC 6.3.5.4). Catalysed by asparagine synthase (glutamine-hydrolysing): asnB (YpsIP31758_2913).
- ITP <=> IDP. ITP + H2O <=> IDP + Orthophosphate (R00719, EC 3.6.1.73). Catalysed by inosine/xanthosine triphosphatase: YpsIP31758_3483.
- ITP <=> IMP. ITP + H2O <=> IMP + Diphosphate (R00720, EC 3.6.1.66). Catalysed by XTP/dITP diphosphohydrolase: rdgB; nucleoside triphosphate diphosphatase: YpsIP31758_3318.
- ITP <=> IDP. ATP + IDP <=> ADP + ITP (R00722, EC 2.7.4.6). Catalysed by nucleoside-diphosphate kinase: ndk.
- Ethanol <=> Acetaldehyde. Ethanol + NAD+ <=> Acetaldehyde + NADH + H+ (R00754, EC 1.1.1.1). Catalysed by S-(hydroxymethyl)glutathione dehydrogenase / alcohol dehydrogenase: YpsIP31758_2473; acetaldehyde dehydrogenase / alcohol dehydrogenase: adhE; alcohol dehydrogenase: fucO.
- Mannitol <=> D-Fructose. Mannitol + NAD+ <=> D-Fructose + NADH + H+ (R00868, EC 1.1.1.11). Catalysed by D-arabinitol 4-dehydrogenase: YpsIP31758_1812.
- D-Sorbitol <=> D-Fructose. D-Sorbitol + NAD+ <=> D-Fructose + NADH + H+ (R00875, EC 1.1.1.-). Catalysed by galactitol 2-dehydrogenase / sorbitol dehydrogenase: YpsIP31758_2695.
- D-Ribose <=> D-Ribose 5-phosphate. ATP + D-Ribose <=> ADP + D-Ribose 5-phosphate (R01051, EC 2.7.1.15). Catalysed by ribokinase: rbsK (YpsIP31758_0008), YpsIP31758_0349.
- ADP-ribose <=> D-Ribose 5-phosphate. ADP-ribose + H2O <=> AMP + D-Ribose 5-phosphate (R01054, EC 3.6.1.13, 3.6.1.-). Catalysed by ADP-ribose diphosphatase: YpsIP31758_0574; ADP compounds hydrolase: nudE (YpsIP31758_3973).
- Butanal <=> Butanoyl-CoA. Butanal + CoA + NAD+ <=> Butanoyl-CoA + NADH + H+ (R01172, EC 1.2.1.10). Catalysed by acetaldehyde dehydrogenase / alcohol dehydrogenase: adhE.
- 2-Oxosuccinamate <=> Oxaloacetate. 2-Oxosuccinamate + H2O <=> Oxaloacetate + Ammonia (R00348, EC 3.5.1.3). Catalysed by omega-amidase: YpsIP31758_3184.
- 5-Methylcytosine <=> Thymine. 5-Methylcytosine + H2O <=> Thymine + Ammonia (R01411, EC 3.5.4.1). Catalysed by cytosine/creatinine deaminase: codA.
- D-Xylose <=> D-Xylulose (R01432, EC 5.3.1.5). Catalysed by xylose isomerase: xylA.
- Cob(I)alamin <=> Cobamide coenzyme. ATP + Cob(I)alamin <=> Triphosphate + Cobamide coenzyme (R01492, EC 2.5.1.17). Catalysed by cob(I)alamin adenosyltransferase: cobO.
- Deoxycytidine <=> dCMP. dCMP + H2O <=> Deoxycytidine + Orthophosphate (R01664, EC 3.1.3.5, 3.1.3.89, 3.1.3.-). Catalysed by 5'-nucleotidase: nagD; 5'/3'-nucleotidase: surE; 5'-deoxynucleotidase: yfbR; pyrimidine 5'-nucleotidase: YpsIP31758_1837; 5'-nucleotidase / UDP-sugar diphosphatase: ushA.
- Pyridoxal <=> Pyridoxamine. Pyridoxamine + H2O + Oxygen <=> Pyridoxal + Ammonia + Hydrogen peroxide (R01710, EC 1.4.3.5). Catalysed by pyridoxamine 5'-phosphate oxidase: pdxH.
- Pyridoxal <=> Pyridoxine. Pyridoxine + Oxygen <=> Pyridoxal + Hydrogen peroxide (R01711, EC 1.4.3.5). Catalysed by pyridoxamine 5'-phosphate oxidase: pdxH.
- (R)-S-Lactoylglutathione <=> (R)-Lactate. (R)-S-Lactoylglutathione + H2O <=> Glutathione + (R)-Lactate (R01736, EC 3.1.2.6). Catalysed by hydroxyacylglutathione hydrolase: YpsIP31758_1052, YpsIP31758_2561.
